Organism: Mus musculus
Category: Metabolic
Propagated by homology from PW037739

Description
A triglyceride (TG, triacylglycerol, TAG, or triacylglyceride) is an ester derived from glycerol and three fatty acids. Triglycerides are the main constituents of body fat in humans and other animals, as well as vegetable fat. They are also present in the blood to enable the bidirectional transference of adipose fat and blood glucose from the liver, and are a major component of human skin oils. (Wikipedia) De novo biosynthesis of triglycerides is also known as the phosphatidic acid pathway, and it is mainly associated with the liver and adipose tissue. All membrane-localized enzymes are coloured dark green in the image. First, dihydroxyacetone phosphate (or glycerone phosphate) from glycolysis is used by the cytosolic enzyme glycerol-3-phosphate dehydrogenase [NAD(+)] to synthesize sn-glycerol 3-phosphate. Second, the mitochondrial outer membrane enzyme glycerol-3-phosphate acyltransferase esterifies an acyl-group to the sn-1 position of sn-glycerol 3-phosphate to form 1-acyl-sn-glycerol 3-phosphate (lysophosphatidic acid or LPA). The next three steps are localized to the endoplasmic reticulum membrane. The enzyme 1-acyl-sn-glycerol-3-phosphate acyltransferase converts LPA into phosphatidic acid (1,2-diacyl-sn-glycerol 3-phosphate) by esterifying an acyl-group to the sn-2 position of the glycerol backbone. Next, magnesium-dependent phosphatidate phosphatase catalyzes the conversion of phosphatidic acid into diacylglycerol. Last, the enzyme diacylglycerol O-acyltransferase synthesizes triacylglycerol from diacylglycerol and a fatty acyl-CoA.

Proteins
Glycerol-3-phosphate dehydrogenase [NAD(+)], cytoplasmic (Gpd1, P13707); Glycerol-3-phosphate dehydrogenase [NAD(+)], cytoplasmic (Gpd1, Q5DTS5); Glycerol-3-phosphate acyltransferase; 1-acyl-sn-glycerol-3-phosphate acyltransferase

Genes in the diagram
Gpam, Agpat1, Lpin1, Dgat1

Metabolites
Coenzyme A; DG(22:1(13Z)/18:0/0:0); Dihydroxyacetone phosphate; Eicosadienoyl-CoA; Erucoyl-CoA; Glycerol 3-phosphate; Hydrogen Ion; LysoPA(22:1(13Z)/0:0); NAD; NADH; PA(22:1(13Z)/18:0); Phosphate; Stearoyl-CoA; TG(22:1(13Z)/18:0/20:2(11Z,14Z)); Water

Reactions among these elements
1. Dihydroxyacetone phosphate + NADH => Glycerol 3-phosphate + NAD; catalyst: Glycerol-3-phosphate dehydrogenase [NAD(+)], cytoplasmic (Gpd1)
2. Erucoyl-CoA + Glycerol 3-phosphate => Coenzyme A + LysoPA(22:1(13Z)/0:0); catalyst: Glycerol-3-phosphate acyltransferase (Gpam)
3. LysoPA(22:1(13Z)/0:0) + Stearoyl-CoA => Coenzyme A + PA(22:1(13Z)/18:0); catalyst: 1-Acyl-sn-glycerol-3-phosphate acyltransferase
4. PA(22:1(13Z)/18:0) + Water => DG(22:1(13Z)/18:0/0:0) + Phosphate; catalyst: Phosphatidate phosphatase
5. DG(22:1(13Z)/18:0/0:0) + Eicosadienoyl-CoA => TG(22:1(13Z)/18:0/20:2(11Z,14Z)) + Coenzyme A; catalyst: Diacylglycerol O-acyltransferase

Pathway: De Novo Triacylglycerol Biosynthesis TG(22:1(13Z)/18:0/20:2(11Z,14Z)) (PW144218)